Glycerophospholipid metabolism in Limosilactobacillus reuteri
Subsystem of Lactobacillus reuteri strain 111b (Tjmoutinho/Lactobacillus), a genome-scale metabolic model of Limosilactobacillus reuteri. It holds 9 reactions and 6 genes.
The model file names no subsystems; reactions are grouped by the subsystem or pathway that their identifiers have in BiGG, VMH, KEGG or MetaCyc, so a group may be only a fragment of its pathway.

1. sn-Glycero-3-phosphocholine glycerophosphohydrolase (rxn00758_c), EC 3.1.4.2, 3.1.4.46
   H2O + Glycerophosphocholine → H+ + Glycerol-3-phosphate + Choline  (cytosol)
   Genes: 1598_._333_._peg_._525

2. sn-Glycerol-3-phosphate:NADP+ 2-oxidoreductase (rxn00612_c), EC 1.1.1.94
   NADP + Glycerol-3-phosphate ⇌ NADPH + H+ + Glycerone-phosphate  (cytosol)
   Genes: 1598_._333_._peg_._1889 or 1598_._333_._peg_._1889

3. sn-Glycerol-3-phosphate:NAD+ 2-oxidoreductase (rxn00611_c), EC 1.1.1.8, 1.1.1.94
   NAD + Glycerol-3-phosphate ⇌ NADH + H+ + Glycerone-phosphate  (cytosol)
   Genes: 1598_._333_._peg_._1889 or 1598_._333_._peg_._1889

4. Acyl-CoA:glycerone-phosphate O-acyltransferase (rxn05919_c), EC 2.3.1.42
   Glycerone-phosphate + Acyl-CoA ⇌ CoA + Acylglycerone phosphate  (cytosol)
   Genes: 1598_._333_._peg_._2064

5. sn-Glycero-3-phosphoethanolamine glycerophosphohydrolase (rxn01073_c), EC 3.1.4.2, 3.1.4.46
   H2O + Glycerophosphoethanolamine ⇌ H+ + Glycerol-3-phosphate + Aminoethanol  (cytosol)
   Genes: 1598_._333_._peg_._525

6. CTP:sn-glycerol-3-phosphate cytidylyltransferase (rxn00621_c), EC 2.7.7.39
   CTP + Glycerol-3-phosphate → PPi + CDPglycerol  (cytosol)

7. ethanolamine ammonia-lyase (acetaldehyde-forming) (rxn00539_c), EC 4.3.1.7
   Aminoethanol ⇌ NH3 + Acetaldehyde  (cytosol)
   Genes: 1598_._333_._peg_._1441

8. ATP:choline phosphotransferase (rxn00751_c), EC 2.7.1.32
   ATP + Choline ⇌ ADP + H+ + Phosphocholine  (cytosol)
   Genes: 1598_._333_._peg_._1810

9. CTP:ethanolamine-phosphate cytidylyltransferase (rxn01479_c), EC 2.7.7.14
   CTP + Phosphoethanolamine ⇌ PPi + CDPethanolamine  (cytosol)
   Genes: 1598_._333_._peg_._693